# Triacylglycerol Metabolism TG(12:0/15:0/15:0) (SMP0006756, PW007614)

Organism: Saccharomyces cerevisiae
Category: Metabolite Pathway / Metabolic

## Summary
A triglyceride (TG, triacylglycerol, TAG, or triacylglyceride) is an ester derived from glycerol and three fatty acids. The biosynthesis of triacylglycerol is localized to the endoplasmic reticulum membrane and starts with glycerol 3-phosphate reacting with acyl-CoA through a glycerol-3-phosphate O-acyltransferase resulting in the release of lysophosphatidic acid (LPA). This, in turn, reacts with an acyl-CoA through a lipase complex resulting in the release of CoA and phosphatidic acid. Phosphatidic acid reacts with water through a phosphatidic acid phosphohydrolase 1 resulting in the release of a phosphate and a diacylglycerol. This reaction can be reversed through a CTP-dependent diacylglycerol kinase. The diacylglycerol reacts in the endoplasmic reticulum with an acyl-CoA through a diacylglycerol O-acyltransferase resulting in the release of coenzyme A and a triacylglycerol. Triacylglycerol metabolism begins with a reaction with water through lipase resulting in the release of a fatty acid, hydrogen ion, and a diacylglycerol. Diacylglycerol then reacts with a lipase 3 resulting in the release of a fatty acid and a monoacylglycerol. Monoacylglycerol reacts with monoglyceride lipase resulting in the release of a fatty acid in glycerol.

## Proteins
Lipase 3 (TGL3, P40308); Lipase 2 (TGL2, P54857); Lipase 5 (TGL5, Q12043); Lipase 4 (TGL4, P36165); Diacylglycerol O-acyltransferase 1 (DGA1, Q08650); Sterol esterase TGL1 (TGL1, P34163); Monoglyceride lipase (YJU3, P28321); Glycerol-3-phosphate O-acyltransferase 2 (GPT2, P36148); Glycerol-3-phosphate O-acyltransferase 1 (SCT1, P32784); acyl-CoA:lyso-phospholipid acyltransferase (ALE1, Q08548); Probable 1-acyl-sn-glycerol-3-phosphate acyltransferase (SLC1, P33333); Lysophosphatidic acid:oleoyl-CoA acyltransferase 1 (LOA1, Q06508); glycerol-3-phosphate O-acyltransferase / dihydroxyacetone phosphate acyltransferase (GPT2, P36148); CTP-dependent diacylglycerol kinase 1 (DGK1, Q12382); Phosphatidic acid phosphohydrolase 1 (PAH1, P32567)

## Metabolites
CDP; Coenzyme A; Cytidine triphosphate; DG(12:0/15:0/0:0); Fatty Acid; Glycerol; Glycerol 3-phosphate; Hydrogen Ion; LPA(12:0/0:0); MG(15:0/0:0/0:0); PA(12:0/15:0); Palmitic acid; Phosphate; TG(12:0/15:0/15:0); Water; long-chain fatty acyl-CoA

## Steps
1. long-chain fatty acyl-CoA + Glycerol 3-phosphate => Coenzyme A + LPA(12:0/0:0); catalyst: glycerol-3-phosphate O-acyltransferase / dihydroxyacetone phosphate acyltransferase (GPT2); EC 2.3.1.15,2.3.1.42
2. long-chain fatty acyl-CoA + LPA(12:0/0:0) => Coenzyme A + PA(12:0/15:0); catalyst: oleoyl-CoA: lysophosphatidate acyltransferase (LOA1, ALE1, TGL4, SLC1, TGL5); EC 2.3.1.23,2.3.1.51
3. Water + PA(12:0/15:0) => DG(12:0/15:0/0:0) + Phosphate; catalyst: Phosphatidic acid phosphohydrolase 1 (PAH1); EC 3.1.3.4
4. DG(12:0/15:0/0:0) + long-chain fatty acyl-CoA => Coenzyme A + TG(12:0/15:0/15:0); catalyst: Diacylglycerol O-acyltransferase 1 (DGA1); EC 2.3.1.20,2.3.1.22
5. Water + TG(12:0/15:0/15:0) => DG(12:0/15:0/0:0) + Hydrogen Ion + Fatty Acid; catalyst: triacylglycerol lipase complex (TGL3, TGL4, TGL5, TGL1, TGL2); EC 3.1.1.13
6. DG(12:0/15:0/0:0) + Water => Palmitic acid + MG(15:0/0:0/0:0) + Hydrogen Ion; catalyst: Lipase 3 (TGL3); EC 3.1.1.3
7. DG(12:0/15:0/0:0) + MG(15:0/0:0/0:0) => TG(12:0/15:0/15:0)
8. Water + MG(15:0/0:0/0:0) => Glycerol + Palmitic acid + Hydrogen Ion; catalyst: Monoglyceride lipase (YJU3); EC 3.1.1.23
9. DG(12:0/15:0/0:0) + Cytidine triphosphate => CDP + Hydrogen Ion + PA(12:0/15:0); catalyst: CTP-dependent diacylglycerol kinase 1 (DGK1); EC 2.7.1.174
10. long-chain fatty acyl-CoA + Glycerol 3-phosphate => Coenzyme A + LPA(12:0/0:0); catalyst: Glycerol-3-phosphate O-acyltransferase (GPT2, SCT1); EC 2.3.1.15,2.3.1.42

## References
PMID 10515935, PMID 16916618, PMID 16267052, PMID 22345606, PMID 11544256, PMID 8196765, PMID 24374639, PMID 7608137, PMID 1332308, PMID 9169874, PMID 8972579, PMID 8203164, PMID 8408076, PMID 9169867